UDP-N-acetyl-D-glucosamine biosynthesis I in an organism or community that the file does not name
Subsystem of bin.57 (ParkinsonLab/Chicken_microbiome), a genome-scale metabolic model of an organism or community that the file does not name. It holds 5 reactions and 2 genes.

- D-glucose-6-phosphate ⇌ D-fructose-6-phosphate in the cytosol. D-glucose-6-phosphate aldose-ketose-isomerase (EC 5.3.1.9), encoded by k141_842883_1150_5. KEGG R00771; MetaNetX MNXR106678.
- beta-D-Glucose 6-phosphate ⇌ D-fructose-6-phosphate in the cytosol. beta-D-Glucose 6-phosphate ketol-isomerase (EC 5.3.1.9), encoded by k141_842883_1150_5.
- D-Glucosamine1-phosphate ⇌ D-Glucosamine phosphate in the cytosol. D-Glucosamine 1-phosphate 1,6-phosphomutase (EC 5.4.2.10), encoded by k141_122524_3432_2152. KEGG R02060; MetaNetX MNXR102526.
- D-glucose-6-phosphate ⇌ beta-D-Glucose 6-phosphate in the cytosol. alpha-D-Glucose 6-phosphate ketol-isomerase (EC 5.3.1.9), encoded by k141_842883_1150_5.
- 6-O-phosphonato-alpha-D-glucopyranose ⇌ 6-O-phosphonato-beta-D-fructofuranose in the cytosol. alpha-D-Glucose 6-phosphate ketol-isomerase (EC 5.3.1.9), encoded by k141_842883_1150_5.

Genes: k141_842883_1150_5, k141_122524_3432_2152